Pathway: Fatty acid biosynthesis - Corynebacterium ulcerans 0102
KEGG pathway cue00061
Organism: Corynebacterium ulcerans 0102 (Prokaryotes > Bacteria > Actinomycetota > Corynebacterium)
The steps and any description are KEGG's general ones. This genome's genes are matched to them by orthology.
Class: Metabolism > Lipid metabolism

Fatty acid biosynthesis, elongation (module M00083, complete in this genome):
(1) Acetyl-[acyl-carrier protein] + Malonyl-[acyl-carrier protein] => Acetoacetyl-[acp]. Acetyl-[acyl-carrier protein] + Malonyl-[acyl-carrier protein] <=> Acetoacetyl-[acp] + CO2 + Acyl-carrier protein (R04355, EC 2.3.1.-). Catalysed by fatty acid synthase, bacteria type: fas (CULC0102_1860).
(2) Acetoacetyl-[acp] <=> (3R)-3-Hydroxybutanoyl-[acyl-carrier protein]. (3R)-3-Hydroxybutanoyl-[acyl-carrier protein] + NADP+ <=> Acetoacetyl-[acp] + NADPH + H+ (R04533, EC 2.3.1.-). Catalysed by fatty acid synthase, bacteria type: fas.
(3) (3R)-3-Hydroxybutanoyl-[acyl-carrier protein] <=> But-2-enoyl-[acyl-carrier protein]. (3R)-3-Hydroxybutanoyl-[acyl-carrier protein] <=> But-2-enoyl-[acyl-carrier protein] + H2O (R04428, EC 2.3.1.-). Catalysed by fatty acid synthase, bacteria type: fas.
(4) But-2-enoyl-[acyl-carrier protein] <=> Butyryl-[acp]. Butyryl-[acp] + NAD+ <=> But-2-enoyl-[acyl-carrier protein] + NADH + H+ (R04429, EC 2.3.1.-). Catalysed by fatty acid synthase, bacteria type: fas.
(5) Butyryl-[acp] + Malonyl-[acyl-carrier protein] => 3-Oxohexanoyl-[acp]. Butyryl-[acp] + Malonyl-[acyl-carrier protein] <=> 3-Oxohexanoyl-[acp] + CO2 + Acyl-carrier protein (R04952, EC 2.3.1.-). Catalysed by fatty acid synthase, bacteria type: fas.
(6) 3-Oxohexanoyl-[acp] <=> (3R)-3-Hydroxyhexanoyl-[acyl-carrier protein]. (3R)-3-Hydroxyhexanoyl-[acyl-carrier protein] + NADP+ <=> 3-Oxohexanoyl-[acp] + NADPH + H+ (R04953, EC 2.3.1.-). Catalysed by fatty acid synthase, bacteria type: fas.
(7) (3R)-3-Hydroxyhexanoyl-[acyl-carrier protein] <=> trans-Hex-2-enoyl-[acp]. (3R)-3-Hydroxyhexanoyl-[acyl-carrier protein] <=> trans-Hex-2-enoyl-[acp] + H2O (R04954, EC 2.3.1.-). Catalysed by fatty acid synthase, bacteria type: fas.
(8) trans-Hex-2-enoyl-[acp] <=> Hexanoyl-[acp]. Hexanoyl-[acp] + NAD+ <=> trans-Hex-2-enoyl-[acp] + NADH + H+ (R04955, EC 2.3.1.-). Catalysed by fatty acid synthase, bacteria type: fas.
(9) Hexanoyl-[acp] + Malonyl-[acyl-carrier protein] => 3-Oxooctanoyl-[acp]. Hexanoyl-[acp] + Malonyl-[acyl-carrier protein] <=> 3-Oxooctanoyl-[acp] + CO2 + Acyl-carrier protein (R04957, EC 2.3.1.-). Catalysed by fatty acid synthase, bacteria type: fas.
(10) 3-Oxooctanoyl-[acp] <=> (3R)-3-Hydroxyoctanoyl-[acyl-carrier protein]. (3R)-3-Hydroxyoctanoyl-[acyl-carrier protein] + NADP+ <=> 3-Oxooctanoyl-[acp] + NADPH + H+ (R04536, EC 2.3.1.-). Catalysed by fatty acid synthase, bacteria type: fas.
(11) (3R)-3-Hydroxyoctanoyl-[acyl-carrier protein] <=> trans-Oct-2-enoyl-[acp]. (3R)-3-Hydroxyoctanoyl-[acyl-carrier protein] <=> trans-Oct-2-enoyl-[acp] + H2O (R04537, EC 2.3.1.-). Catalysed by fatty acid synthase, bacteria type: fas.
(12) trans-Oct-2-enoyl-[acp] <=> Octanoyl-[acp]. Octanoyl-[acp] + NAD+ <=> trans-Oct-2-enoyl-[acp] + NADH + H+ (R04958, EC 2.3.1.-). Catalysed by fatty acid synthase, bacteria type: fas.
(13) Octanoyl-[acp] + Malonyl-[acyl-carrier protein] => 3-Oxodecanoyl-[acp]. Octanoyl-[acp] + Malonyl-[acyl-carrier protein] <=> 3-Oxodecanoyl-[acp] + CO2 + Acyl-carrier protein (R04960, EC 2.3.1.-). Catalysed by fatty acid synthase, bacteria type: fas.
(14) 3-Oxodecanoyl-[acp] <=> (3R)-3-Hydroxydecanoyl-[acyl-carrier protein]. (3R)-3-Hydroxydecanoyl-[acyl-carrier protein] + NADP+ <=> 3-Oxodecanoyl-[acp] + NADPH (R04534, EC 2.3.1.-). Catalysed by fatty acid synthase, bacteria type: fas.
(15) (3R)-3-Hydroxydecanoyl-[acyl-carrier protein] <=> trans-Dec-2-enoyl-[acp]. (3R)-3-Hydroxydecanoyl-[acyl-carrier protein] <=> trans-Dec-2-enoyl-[acp] + H2O (R04535, EC 2.3.1.-). Catalysed by fatty acid synthase, bacteria type: fas.
(16) trans-Dec-2-enoyl-[acp] <=> Decanoyl-[acp]. Decanoyl-[acp] + NAD+ <=> trans-Dec-2-enoyl-[acp] + NADH + H+ (R04961, EC 2.3.1.-). Catalysed by fatty acid synthase, bacteria type: fas.
(17) Decanoyl-[acp] + Malonyl-[acyl-carrier protein] => 3-Oxododecanoyl-[acp]. Decanoyl-[acp] + Malonyl-[acyl-carrier protein] <=> 3-Oxododecanoyl-[acp] + CO2 + Acyl-carrier protein (R04963, EC 2.3.1.-). Catalysed by fatty acid synthase, bacteria type: fas.
(18) 3-Oxododecanoyl-[acp] <=> (3R)-3-Hydroxydodecanoyl-[acyl-carrier protein]. (3R)-3-Hydroxydodecanoyl-[acyl-carrier protein] + NADP+ <=> 3-Oxododecanoyl-[acp] + NADPH + H+ (R04964, EC 2.3.1.-). Catalysed by fatty acid synthase, bacteria type: fas.
(19) (3R)-3-Hydroxydodecanoyl-[acyl-carrier protein] <=> trans-Dodec-2-enoyl-[acp]. (3R)-3-Hydroxydodecanoyl-[acyl-carrier protein] <=> trans-Dodec-2-enoyl-[acp] + H2O (R04965, EC 2.3.1.-). Catalysed by fatty acid synthase, bacteria type: fas.
(20) trans-Dodec-2-enoyl-[acp] <=> Dodecanoyl-[acyl-carrier protein]. Dodecanoyl-[acyl-carrier protein] + NAD+ <=> trans-Dodec-2-enoyl-[acp] + NADH + H+ (R04724, EC 2.3.1.-). Catalysed by fatty acid synthase, bacteria type: fas.
(21) Dodecanoyl-[acyl-carrier protein] + Malonyl-[acyl-carrier protein] => 3-Oxotetradecanoyl-[acp]. Dodecanoyl-[acyl-carrier protein] + Malonyl-[acyl-carrier protein] <=> 3-Oxotetradecanoyl-[acp] + CO2 + Acyl-carrier protein (R04726, EC 2.3.1.-). Catalysed by fatty acid synthase, bacteria type: fas.
(22) 3-Oxotetradecanoyl-[acp] <=> (3R)-3-Hydroxytetradecanoyl-[acyl-carrier protein]. (3R)-3-Hydroxytetradecanoyl-[acyl-carrier protein] + NADP+ <=> 3-Oxotetradecanoyl-[acp] + NADPH + H+ (R04566, EC 2.3.1.-). Catalysed by fatty acid synthase, bacteria type: fas.
(23) (3R)-3-Hydroxytetradecanoyl-[acyl-carrier protein] <=> trans-Tetradec-2-enoyl-[acp]. (3R)-3-Hydroxytetradecanoyl-[acyl-carrier protein] <=> trans-Tetradec-2-enoyl-[acp] + H2O (R04568, EC 2.3.1.-). Catalysed by fatty acid synthase, bacteria type: fas.
(24) trans-Tetradec-2-enoyl-[acp] <=> Tetradecanoyl-[acp]. Tetradecanoyl-[acp] + NAD+ <=> trans-Tetradec-2-enoyl-[acp] + NADH + H+ (R04966, EC 2.3.1.-). Catalysed by fatty acid synthase, bacteria type: fas.
(25) Tetradecanoyl-[acp] + Malonyl-[acyl-carrier protein] => 3-Oxohexadecanoyl-[acp]. Tetradecanoyl-[acp] + Malonyl-[acyl-carrier protein] <=> 3-Oxohexadecanoyl-[acp] + CO2 + Acyl-carrier protein (R04968, EC 2.3.1.-). Catalysed by fatty acid synthase, bacteria type: fas.
(26) 3-Oxohexadecanoyl-[acp] <=> (3R)-3-Hydroxypalmitoyl-[acyl-carrier protein]. (3R)-3-Hydroxypalmitoyl-[acyl-carrier protein] + NADP+ <=> 3-Oxohexadecanoyl-[acp] + NADPH + H+ (R04543, EC 2.3.1.-). Catalysed by fatty acid synthase, bacteria type: fas.
(27) (3R)-3-Hydroxypalmitoyl-[acyl-carrier protein] <=> trans-Hexadec-2-enoyl-[acp]. (3R)-3-Hydroxypalmitoyl-[acyl-carrier protein] <=> trans-Hexadec-2-enoyl-[acp] + H2O (R04544, EC 2.3.1.-). Catalysed by fatty acid synthase, bacteria type: fas.
(28) trans-Hexadec-2-enoyl-[acp] <=> Hexadecanoyl-[acp]. Hexadecanoyl-[acp] + NAD+ <=> trans-Hexadec-2-enoyl-[acp] + NADH + H+ (R04969, EC 2.3.1.-). Catalysed by fatty acid synthase, bacteria type: fas.

Fatty acid biosynthesis, initiation (module M00082, partly present):
(1) Acetyl-CoA <=> Malonyl-CoA. ATP + Acetyl-CoA + HCO3- <=> ADP + Orthophosphate + Malonyl-CoA (R00742, EC 6.4.1.2). Catalysed by acetyl-CoA/propionyl-CoA/long-chain acyl-CoA carboxylase, biotin carboxylase, biotin carboxyl carrier protein: accBC (CULC0102_0635).
(2) Malonyl-CoA => Malonyl-[acyl-carrier protein]. Malonyl-CoA + Acyl-carrier protein <=> CoA + Malonyl-[acyl-carrier protein] (R01626, EC 2.3.1.-). Catalysed by fatty acid synthase, bacteria type: fas.
(3) From the substrate of step 1: Acetyl-CoA => Acetyl-[acyl-carrier protein]. Acetyl-CoA + Acyl-carrier protein <=> CoA + Acetyl-[acyl-carrier protein] (R01624, EC 2.3.1.-). Catalysed by fatty acid synthase, bacteria type: fas.
(4) Acetyl-[acyl-carrier protein] + Malonyl-[acyl-carrier protein] => Acetoacetyl-[acp]. Reaction R04355 (fas), as in step 1 of module M00083.

Further reactions:
  Hexadecanoic acid => Palmitoyl-CoA. ATP + Hexadecanoic acid + CoA <=> AMP + Palmitoyl-CoA + Diphosphate (R01280, EC 6.2.1.3). Catalysed by long-chain-fatty-acid---CoA ligase: CULC0102_0349, CULC0102_1752.
  Hexadecanoyl-[acp] + Malonyl-[acyl-carrier protein] => 3-Oxostearoyl-[acp]. Hexadecanoyl-[acp] + Malonyl-[acyl-carrier protein] <=> 3-Oxostearoyl-[acp] + Acyl-carrier protein + CO2 (R07762, EC 2.3.1.-). Catalysed by fatty acid synthase, bacteria type: fas.
  3-Oxostearoyl-[acp] <=> (3R)-3-Hydroxyoctadecanoyl-[acyl-carrier protein]. 3-Oxostearoyl-[acp] + NADPH + H+ <=> (3R)-3-Hydroxyoctadecanoyl-[acyl-carrier protein] + NADP+ (R07763, EC 2.3.1.-). Catalysed by fatty acid synthase, bacteria type: fas.
  (3R)-3-Hydroxyoctadecanoyl-[acyl-carrier protein] <=> (2E)-Octadecenoyl-[acp]. (3R)-3-Hydroxyoctadecanoyl-[acyl-carrier protein] <=> (2E)-Octadecenoyl-[acp] + H2O (R07764, EC 2.3.1.-). Catalysed by fatty acid synthase, bacteria type: fas.
  (2E)-Octadecenoyl-[acp] <=> Octadecanoyl-[acyl-carrier protein]. (2E)-Octadecenoyl-[acp] + NADH + H+ <=> Octadecanoyl-[acyl-carrier protein] + NAD+ (R07765, EC 2.3.1.-). Catalysed by fatty acid synthase, bacteria type: fas.
  Hexadecanoyl-[acp] => Palmitoyl-CoA. Hexadecanoyl-[acp] + CoA <=> Palmitoyl-CoA + Acyl-carrier protein (R10700, EC 2.3.1.-). Catalysed by fatty acid synthase, bacteria type: fas.
  Long-chain fatty acid => Long-chain acyl-CoA. ATP + Long-chain fatty acid + CoA <=> AMP + Diphosphate + Long-chain acyl-CoA (R00390, EC 6.2.1.3). Catalysed by long-chain-fatty-acid---CoA ligase: CULC0102_0349, CULC0102_1752.
  Malonyl-CoA + Acetyl-CoA => Long-chain acyl-CoA. Acetyl-CoA + n Malonyl-CoA + n NADPH + n NADH + 2n H+ <=> Long-chain acyl-CoA + n CoA + n CO2 + n NADP+ + n NAD+ + n H2O (R12328, EC 2.3.1.-). Catalysed by fatty acid synthase, bacteria type: fas.

Modules complete in this genome:
  beta-Oxidation, acyl-CoA synthesis (M00086)
  Fatty acid biosynthesis, elongation (M00083)
